A KEGG organism pathway
Organism: Chionomys nivalis (European snow vole) (Eukaryotes > Animals > Mammals > Rodents)
Derived from the reference map by orthology, which does not show that the pathway is active here.
Only part of this genome's gene assignments is listed here. (part 5 of 11)

## Reaction sequence 75 (genes listed for only part of it)
1. 1-Phosphatidyl-D-myo-inositol <=> (GlcNAc)1 (Ino-P)1. UDP-N-acetyl-D-glucosamine + 1-Phosphatidyl-D-myo-inositol <=> UDP + G00143 (R05916, EC 2.4.1.198). Catalysed by phosphatidylinositol N-acetylglucosaminyltransferase subunit A: Piga (130867642), 130873842; phosphatidylinositol N-acetylglucosaminyltransferase subunit H: Pigh (130882408); phosphatidylinositol N-acetylglucosaminyltransferase subunit C: Pigc (130874703); phosphatidylinositol N-acetylglucosaminyltransferase subunit Q: Pigq (130878192); dolichol phosphate-mannose biosynthesis regulatory protein: Dpm2 (130864621); phosphatidylinositol N-acetylglucosaminyltransferase subunit Y: Pigy (130873082).
2. (GlcNAc)1 (Ino-P)1 <=> (GlcN)1 (Ino-P)1. G00143 + H2O <=> G00144 + Acetate (R05917, EC 3.5.1.89). Catalysed by N-acetylglucosaminylphosphatidylinositol deacetylase: Pigl (130877992).
3. (GlcN)1 (Ino-P)1 <=> (GlcN)1 (Ino(acyl)-P)1. Reaction R05918.
4. (GlcN)1 (Ino(acyl)-P)1 <=> (GlcN)1 (Ino(acyl)-P)1 (Man)1. Dolichyl phosphate D-mannose + G00145 <=> Dolichyl phosphate + G00146 (R05919, EC 2.4.1.-). Catalysed by GPI mannosyltransferase 1 subunit M: Pigm (130875153); GPI mannosyltransferase 1 subunit X: Pigx (130871518).
5. (GlcN)1 (Ino(acyl)-P)1 (Man)1 <=> (GlcN)1 (Ino(acyl)-P)1 (Man)2. G00146 + Dolichyl phosphate D-mannose <=> G13128 + Dolichyl phosphate (R12350, EC 2.4.1.-). Catalysed by GPI mannosyltransferase 2: Pigv (130884260).
6. (GlcN)1 (Ino(acyl)-P)1 (Man)2 <=> (GlcN)1 (Ino(acyl)-P)1 (Man)2 (EtN)1 (P)1. G13128 + Phosphatidylethanolamine <=> G00148 + 1,2-Diacyl-sn-glycerol (R12351, EC 2.7.-.-). Catalysed by GPI ethanolamine phosphate transferase 1: Pign (130874666).
7. (GlcN)1 (Ino(acyl)-P)1 (Man)2 (EtN)1 (P)1 <=> (GlcN)1 (Ino(acyl)-P)1 (Man)3 (EtN)1 (P)1. Dolichyl phosphate D-mannose + G00148 <=> Dolichyl phosphate + G00149 (R05922, EC 2.4.1.-). Catalysed by GPI mannosyltransferase 3: Pigb (130873328).
8. (GlcN)1 (Ino(acyl)-P)1 (Man)3 (EtN)1 (P)1 <=> (GlcN)1 (Ino(acyl)-P)1 (Man)3 (EtN)2 (P)2. Phosphatidylethanolamine + G00149 <=> 1,2-Diacyl-sn-glycerol + G13044 (R08107, EC 2.7.-.-). Catalysed by GPI ethanolamine phosphate transferase 2/3 subunit F: Pigf (130870873).
9. (GlcN)1 (Ino(acyl)-P)1 (Man)3 (EtN)2 (P)2 <=> (GlcN)1 (Ino(acyl)-P)1 (Man)3 (EtN)3 (P)3. Phosphatidylethanolamine + G13044 <=> 1,2-Diacyl-sn-glycerol + G13152 (R12702, EC 2.7.-.-). Catalysed by GPI ethanolamine phosphate transferase 2/3 subunit F: Pigf; ethanolamine phosphate transferase 2 subunit G: Pigg (130875708).

## Reaction sequence 76 (genes listed for only part of it)
1. AMP <=> IMP. AMP + H2O <=> IMP + Ammonia (R00181, EC 3.5.4.6). Catalysed by AMP deaminase: Ampd3 (130879695), Ampd1 (130889522), Ampd2 (130890221).
2. IMP <=> Inosine. IMP + H2O <=> Inosine + Orthophosphate (R01126, EC 3.1.3.5). Catalysed by 5'-nucleotidase: Nt5c1b (130875921), Nt5m (130878455), Nt5c (130878535), Nt5c2 (130879114), Nt5c1a (130884243); 5'-nucleotidase: Nt5e (130873780).
3. From the substrate of step 1: AMP <=> Adenosine. AMP + H2O <=> Adenosine + Orthophosphate (R00183, EC 3.1.3.5). Catalysed by 5'-nucleotidase: Nt5c1b, Nt5m, Nt5c, Nt5c2, Nt5c1a; 5'-nucleotidase: Nt5e.
4. Adenosine <=> Inosine. Adenosine + H2O <=> Inosine + Ammonia (R01560, EC 3.5.4.4). Catalysed by adenosine deaminase: Ada (130881570).
5. Inosine <=> Hypoxanthine. Reaction R01863.
6. Hypoxanthine <=> Xanthine. Hypoxanthine + NAD+ + H2O <=> Xanthine + NADH + H+ (R01768, EC 1.17.1.4). Catalysed by xanthine dehydrogenase/oxidase: Xdh (130880977). Alternatively: Hypoxanthine + Oxygen + H2O <=> Xanthine + Hydrogen peroxide (R01769, EC 1.17.3.2). Catalysed by xanthine dehydrogenase/oxidase: Xdh.
7. Xanthine <=> Urate. Xanthine + NAD+ + H2O <=> Urate + NADH + H+ (R02103, EC 1.17.1.4). Catalysed by xanthine dehydrogenase/oxidase: Xdh. Alternatively: Xanthine + H2O + Oxygen <=> Urate + Hydrogen peroxide (R02107, EC 1.17.3.2). Catalysed by xanthine dehydrogenase/oxidase: Xdh.

## Reaction sequence 77
1. L-Glutamine <=> Carbamoyl phosphate. 2 ATP + L-Glutamine + HCO3- + H2O <=> 2 ADP + Orthophosphate + L-Glutamate + Carbamoyl phosphate (R00575, EC 6.3.5.5). Catalysed by carbamoyl-phosphate synthase / aspartate carbamoyltransferase / dihydroorotase: Cad (130872378).
2. Carbamoyl phosphate <=> N-Carbamoyl-L-aspartate. Carbamoyl phosphate + L-Aspartate <=> Orthophosphate + N-Carbamoyl-L-aspartate (R01397, EC 2.1.3.2). Catalysed by carbamoyl-phosphate synthase / aspartate carbamoyltransferase / dihydroorotase: Cad.
3. N-Carbamoyl-L-aspartate <=> (S)-Dihydroorotate. (S)-Dihydroorotate + H2O <=> N-Carbamoyl-L-aspartate (R01993, EC 3.5.2.3). Catalysed by carbamoyl-phosphate synthase / aspartate carbamoyltransferase / dihydroorotase: Cad.
4. (S)-Dihydroorotate <=> Orotate. (S)-Dihydroorotate + Quinone <=> Orotate + Hydroquinone (R01868, EC 1.3.5.2). Catalysed by dihydroorotate dehydrogenase: Dhodh (130863589).
5. Orotate + 5-Phospho-alpha-D-ribose 1-diphosphate <=> Orotidine 5'-phosphate. Orotidine 5'-phosphate + Diphosphate <=> Orotate + 5-Phospho-alpha-D-ribose 1-diphosphate (R01870, EC 2.4.2.10). Catalysed by uridine monophosphate synthetase: Umps (130872264).
6. Orotidine 5'-phosphate <=> UMP. Orotidine 5'-phosphate <=> UMP + CO2 (R00965, EC 4.1.1.23). Catalysed by uridine monophosphate synthetase: Umps.

## Reaction sequence 78 (genes listed for only part of it)
1. Propanoyl-CoA <=> Propenoyl-CoA. Electron-transferring flavoprotein + Propanoyl-CoA <=> Reduced electron-transferring flavoprotein + Propenoyl-CoA (R04432, EC 1.3.8.1). Catalysed by butyryl-CoA dehydrogenase: Acads. Alternatively: Propanoyl-CoA + Oxygen <=> Propenoyl-CoA + Hydrogen peroxide (R12356, EC 1.3.3.6). Catalysed by acyl-CoA oxidase: Acox3, Acox1.
2. Propenoyl-CoA <=> 3-Hydroxypropionyl-CoA. 3-Hydroxypropionyl-CoA <=> Propenoyl-CoA + H2O (R03045, EC 4.2.1.17). Catalysed by enoyl-CoA hydratase: Echs1; enoyl-CoA hydratase / 3-hydroxyacyl-CoA dehydrogenase / 3,2-trans-enoyl-CoA isomerase: Ehhadh; enoyl-CoA hydratase / long-chain 3-hydroxyacyl-CoA dehydrogenase: Hadha.
3. 3-Hydroxypropionyl-CoA <=> 3-Hydroxypropanoate. 3-Hydroxypropanoate + CoA <=> 3-Hydroxypropionyl-CoA + H2O (R03158, EC 3.1.2.4). Catalysed by 3-hydroxyisobutyryl-CoA hydrolase: Hibch (130866923).
4. 3-Hydroxypropanoate <=> 3-Oxopropanoate. Reaction R01608.
5. 3-Oxopropanoate <=> Acetyl-CoA. 3-Oxopropanoate + CoA + NAD+ <=> Acetyl-CoA + CO2 + NADH + H+ (R00705, EC 1.2.1.18, 1.2.1.27). Catalysed by malonate-semialdehyde dehydrogenase (acetylating) / methylmalonate-semialdehyde dehydrogenase: Aldh6a1 (130882450). Alternatively: 3-Oxopropanoate + CoA + NADP+ <=> Acetyl-CoA + CO2 + NADPH + H+ (R00706, EC 1.2.1.18). Catalysed by malonate-semialdehyde dehydrogenase (acetylating) / methylmalonate-semialdehyde dehydrogenase: Aldh6a1.

## Reaction sequence 79 (genes listed for only part of it)
1. L-Glutamyl-tRNA(Glu) <=> (S)-4-Amino-5-oxopentanoate. Reaction R04109.
2. (S)-4-Amino-5-oxopentanoate <=> 5-Aminolevulinate. Reaction R02272.
3. 5-Aminolevulinate <=> Porphobilinogen. Reaction R00036 (Alad), as in step 2 of reaction sequence 14.
4. Porphobilinogen <=> Hydroxymethylbilane. Reaction R00084 (Hmbs), as in step 3 of reaction sequence 14.
5. Hydroxymethylbilane <=> Uroporphyrinogen III. Reaction R03165 (Uros), as in step 4 of reaction sequence 14.
6. Uroporphyrinogen III <=> Coproporphyrinogen III. Reaction R03197 (Urod), as in step 5 of reaction sequence 14.
7. Coproporphyrinogen III <=> Coproporphyrin III. Coproporphyrinogen III + 3 Oxygen <=> Coproporphyrin III + 3 Hydrogen peroxide (R04178, EC 1.3.3.15). Catalysed by protoporphyrinogen/coproporphyrinogen III oxidase: Ppox.
8. Coproporphyrin III <=> Fe-coproporphyrin III. Fe-coproporphyrin III + 2 H+ <=> Coproporphyrin III + Fe2+ (R11329, EC 4.99.1.9). Catalysed by protoporphyrin/coproporphyrin ferrochelatase: Fech.
9. Fe-coproporphyrin III <=> Heme. Reaction R11522.

## Reaction sequence 80 (genes listed for only part of it)
1. [Protein]-L-serine + UDP-N-acetyl-D-galactosamine <=> Tn antigen. Reaction R05907.
2. Tn antigen <=> Thomsen-Friedenreich antigen. UDP-D-galactose + Tn antigen <=> UDP + Thomsen-Friedenreich antigen (R05908, EC 2.4.1.122). Catalysed by glycoprotein-N-acetylgalactosamine 3-beta-galactosyltransferase: C1galt1 (130881265).
3. Thomsen-Friedenreich antigen <=> (Gal)1 (GalNAc)1 (GlcNAc)1 (Ser/Thr)1. UDP-N-acetyl-D-glucosamine + Thomsen-Friedenreich antigen <=> UDP + G00025 (R05912, EC 2.4.1.102). Catalysed by beta-1,3-galactosyl-O-glycosyl-glycoprotein beta-1,6-N-acetylglucosaminyltransferase: Gcnt1 (130880797); N-acetylglucosaminyltransferase 3, mucin type: Gcnt3 (130873987); beta-1,6-N-acetylglucosaminyltransferase 4: Gcnt4 (130887629).
4. From the product of step 1: Tn antigen <=> (GalNAc)1 (GlcNAc)1 (Ser/Thr)1. UDP-N-acetyl-D-glucosamine + Tn antigen <=> UDP + G00028 (R05909, EC 2.4.1.147). Catalysed by acetylgalactosaminyl-O-glycosyl-glycoprotein beta-1,3-N-acetylglucosaminyltransferase: B3gnt6 (130865529).
5. (GalNAc)1 (GlcNAc)1 (Ser/Thr)1 <=> (GalNAc)1 (GlcNAc)2 (Ser/Thr)1. UDP-N-acetyl-D-glucosamine + G00028 <=> UDP + G00029 (R05915, EC 2.4.1.148). Catalysed by N-acetylglucosaminyltransferase 3, mucin type: Gcnt3.
6. From the product of step 1: Tn antigen <=> (GalNAc)1 (GlcNAc)1 (Ser/Thr)1. UDP-N-acetyl-D-glucosamine + Tn antigen <=> UDP + G00031 (R05910, EC 2.4.1.102). Catalysed by beta-1,3-galactosyl-O-glycosyl-glycoprotein beta-1,6-N-acetylglucosaminyltransferase: Gcnt1.

## Reaction sequence 81 (genes listed for only part of it)
1. L-Tyrosine <=> 3-(4-Hydroxyphenyl)pyruvate. L-Tyrosine + 2-Oxoglutarate <=> 3-(4-Hydroxyphenyl)pyruvate + L-Glutamate (R00734, EC 2.6.1.1, 2.6.1.5). Catalysed by tyrosine aminotransferase: Tat (130863806); aspartate aminotransferase, cytoplasmic: Got1l1 (130863036), Got1 (130880066); aspartate aminotransferase, mitochondrial: Got2 (130863898), 130869710. Alternatively: L-Tyrosine + H2O + Oxygen <=> 3-(4-Hydroxyphenyl)pyruvate + Ammonia + Hydrogen peroxide (R00729, EC 1.4.3.2). Catalysed by L-amino-acid oxidase: 130876999.
2. 3-(4-Hydroxyphenyl)pyruvate <=> Homogentisate. Reaction R02521.
3. Homogentisate <=> 4-Maleylacetoacetate. Homogentisate + Oxygen <=> 4-Maleylacetoacetate (R02519, EC 1.13.11.5). Catalysed by homogentisate 1,2-dioxygenase: Hgd (130871863).
4. 4-Maleylacetoacetate <=> 4-Fumarylacetoacetate (R03181, EC 5.2.1.2). Catalysed by maleylacetoacetate isomerase: Gstz1 (130882336).
5. 4-Fumarylacetoacetate <=> Acetoacetate + Fumarate. Acetoacetate + Fumarate <=> 4-Fumarylacetoacetate + H2O (R01364, EC 3.7.1.2). Catalysed by fumarylacetoacetase: Fah (130865341).

## Reaction sequence 82 (genes listed for only part of it)
1. Xanthine <=> Urate. Reaction R02103 (Xdh), as in step 7 of reaction sequence 76. Alternatively: Reaction R02107 (Xdh), as in step 7 of reaction sequence 76.
2. Urate <=> 5-Hydroxyisourate. Urate + Oxygen + H2O <=> 5-Hydroxyisourate + Hydrogen peroxide (R02106, EC 1.7.3.3). Catalysed by urate oxidase: 130889369.
3. 5-Hydroxyisourate <=> 5-Hydroxy-2-oxo-4-ureido-2,5-dihydro-1H-imidazole-5-carboxylate. Reaction R06601.
4. 5-Hydroxy-2-oxo-4-ureido-2,5-dihydro-1H-imidazole-5-carboxylate <=> (S)-Allantoin. 5-Hydroxy-2-oxo-4-ureido-2,5-dihydro-1H-imidazole-5-carboxylate <=> (S)-Allantoin + CO2 (R06604, EC 4.1.1.97). Catalysed by 2-oxo-4-hydroxy-4-carboxy-5-ureidoimidazoline decarboxylase: Urad (130870692).
5. (S)-Allantoin <=> Allantoate. Reaction R02425.
6. Allantoate <=> Urea. Allantoate + H2O <=> (S)-Ureidoglycolate + Urea (R02422, EC 3.5.3.4). Catalysed by allantoicase: Allc (130885955).

## Reaction sequence 83
1. 1D-myo-Inositol 1,3,4,5-tetrakisphosphate <=> 1D-myo-Inositol 1,3,4-trisphosphate. 1D-myo-Inositol 1,3,4,5-tetrakisphosphate + H2O <=> 1D-myo-Inositol 1,3,4-trisphosphate + Orthophosphate (R03430, EC 3.1.3.56). Catalysed by inositol polyphosphate 5-phosphatase INPP5J/K: Inpp5j (130876530), Inpp5k (130878237).
2. 1D-myo-Inositol 1,3,4-trisphosphate <=> D-myo-Inositol 3,4-bisphosphate. 1D-myo-Inositol 1,3,4-trisphosphate + H2O <=> D-myo-Inositol 3,4-bisphosphate + Orthophosphate (R03427, EC 3.1.3.57). Catalysed by inositol polyphosphate 1-phosphatase: Inpp1 (130867046).
3. D-myo-Inositol 3,4-bisphosphate <=> 1D-myo-Inositol 3-phosphate. D-myo-Inositol 3,4-bisphosphate + H2O <=> 1D-myo-Inositol 3-phosphate + Orthophosphate (R04372, EC 3.1.3.66). Catalysed by inositol polyphosphate-4-phosphatase: Inpp4a (130862364), Inpp4b (130863421).
4. 1D-myo-Inositol 3-phosphate <=> myo-Inositol. 1D-myo-Inositol 3-phosphate + H2O <=> myo-Inositol + Orthophosphate (R01187, EC 3.1.3.25). Catalysed by myo-inositol-1(or 4)-monophosphatase: Impa2 (130886444), Impa1 (130888167).

## Reaction sequence 84 (genes listed for only part of it)
1. ADP <=> dADP. dADP + Thioredoxin disulfide + H2O <=> Thioredoxin + ADP (R02017, EC 1.17.4.1). Catalysed by ribonucleoside-diphosphate reductase subunit M1: Rrm1; ribonucleoside-diphosphate reductase subunit M2: Rrm2, 130886752, Rrm2b.
2. dADP <=> dATP. Reaction R01137.
3. New starting compound: GDP <=> dGDP. dGDP + Thioredoxin disulfide + H2O <=> GDP + Thioredoxin (R02019, EC 1.17.4.1). Catalysed by ribonucleoside-diphosphate reductase subunit M1: Rrm1; ribonucleoside-diphosphate reductase subunit M2: Rrm2, 130886752, Rrm2b.
4. dGDP <=> dGTP. Reaction R01857.
5. New starting compound: CDP <=> dCDP. dCDP + Thioredoxin disulfide + H2O <=> Thioredoxin + CDP (R02024, EC 1.17.4.1). Catalysed by ribonucleoside-diphosphate reductase subunit M1: Rrm1; ribonucleoside-diphosphate reductase subunit M2: Rrm2, 130886752, Rrm2b.
6. dCDP <=> dCTP. Reaction R02326.
7. New starting compound: UDP <=> dUDP. Reaction R02018 (Rrm1, Rrm2, 130886752, Rrm2b), as in step 1 of reaction sequence 58.
8. dUDP <=> dUTP. Reaction R02331.

## Reaction sequence 85
1. Octanoyl-[acp] <=> [Lipoyl-carrier protein E2]-N6-octanoyl-L-lysine. Octanoyl-[acp] + Lipoyl-carrier protein E2 <=> [Lipoyl-carrier protein E2]-N6-octanoyl-L-lysine + Acyl-carrier protein (R12427, EC 2.3.1.181). Catalysed by lipoyltransferase 1: Lipt1.
2. [Lipoyl-carrier protein E2]-N6-octanoyl-L-lysine <=> Enzyme N6-(dihydrolipoyl)lysine. [Lipoyl-carrier protein E2]-N6-octanoyl-L-lysine + [Fe-S] cluster scaffold protein carrying a [4Fe-4S]2+ cluster + 2 S-Adenosyl-L-methionine + 2 Reduced [2Fe-2S] ferredoxin + 8 H+ <=> Enzyme N6-(dihydrolipoyl)lysine + [Fe-S] cluster scaffold protein + 2 Hydrogen sulfide + 4 Fe2+ + 2 L-Methionine + 2 5'-Deoxyadenosine + 2 Oxidized [2Fe-2S] ferredoxin (R12423, EC 2.8.1.8). Catalysed by lipoyl synthase: Lias.
3. From the substrate of step 1: Octanoyl-[acp] <=> [Glycine cleavage system H]-N6-octanoyl-L-lysine. Reaction R12428 (Lipt2), as in step 1 of reaction sequence 57.
4. [Glycine cleavage system H]-N6-octanoyl-L-lysine <=> Dihydrolipoylprotein. Reaction R12424 (Lias), as in step 2 of reaction sequence 57.

## Reaction sequence 86 (genes listed for only part of it)
1. GMP <=> Guanosine. GMP + H2O <=> Guanosine + Orthophosphate (R01227, EC 3.1.3.5). Catalysed by 5'-nucleotidase: Nt5c1b, Nt5m, Nt5c, Nt5c2, Nt5c1a; 5'-nucleotidase: Nt5e.
2. Guanosine <=> Guanine. Reaction R02147.
3. Guanine <=> Xanthine. Guanine + H2O <=> Xanthine + Ammonia (R01676, EC 3.5.4.3). Catalysed by guanine deaminase: Gda (130879589).
4. Xanthine <=> Urate. Reaction R02103 (Xdh), as in step 7 of reaction sequence 76. Alternatively: Reaction R02107 (Xdh), as in step 7 of reaction sequence 76.

## Reaction sequence 87 (genes listed for only part of it)
1. UMP <=> UDP. ATP + UMP <=> ADP + UDP (R00158, EC 2.7.4.14). Catalysed by UMP-CMP kinase: Cmpk1 (130884488).
2. UDP <=> UTP. Reaction R00156.
3. UTP <=> CTP. ATP + UTP + Ammonia <=> ADP + Orthophosphate + CTP (R00571, EC 6.3.4.2). Catalysed by CTP synthase: Ctps2 (130867900), Ctps1 (130883646). Alternatively: ATP + UTP + L-Glutamine + H2O <=> ADP + Orthophosphate + CTP + L-Glutamate (R00573, EC 6.3.4.2). Catalysed by CTP synthase: Ctps2, Ctps1.
4. CTP <=> CDP. Reaction R00570.

## Reaction sequence 88 (genes listed for only part of it)
1. L-Tryptophan <=> 5-Hydroxy-L-tryptophan. Tetrahydrobiopterin + L-Tryptophan + Oxygen <=> 5-Hydroxy-L-tryptophan + Dihydrobiopterin + H2O (R01814, EC 1.14.16.4). Catalysed by tryptophan 5-monooxygenase: Tph1 (130865390), Tph2 (130866496), 130868986.
2. 5-Hydroxy-L-tryptophan <=> Serotonin. 5-Hydroxy-L-tryptophan <=> Serotonin + CO2 (R02701, EC 4.1.1.28). Catalysed by aromatic-L-amino-acid/L-tryptophan decarboxylase: Ddc.
3. Serotonin <=> N-Acetylserotonin. Acetyl-CoA + Serotonin <=> CoA + N-Acetylserotonin (R02911, EC 2.3.1.87). Catalysed by arylalkylamine N-acetyltransferase: Aanat (130878360).
4. N-Acetylserotonin <=> Melatonin. Reaction R03130.

## Reaction sequence 89 (genes listed for only part of it)
1. L-Histidine <=> Urocanate. L-Histidine <=> Urocanate + Ammonia (R01168, EC 4.3.1.3). Catalysed by histidine ammonia-lyase: Hal (130866536).
2. Urocanate <=> 4-Imidazolone-5-propanoate. 4-Imidazolone-5-propanoate <=> Urocanate + H2O (R02914, EC 4.2.1.49). Catalysed by urocanate hydratase: Uroc1 (130869325).
3. 4-Imidazolone-5-propanoate <=> N-Formimino-L-glutamate. 4-Imidazolone-5-propanoate + H2O <=> N-Formimino-L-glutamate (R02288, EC 3.5.2.7). Catalysed by imidazolonepropionase: Amdhd1 (130866606).
4. N-Formimino-L-glutamate <=> N-Formyl-L-glutamate. Reaction R02286.
5. N-Formyl-L-glutamate <=> L-Glutamate. Reaction R00525.

## Reaction sequence 90 (genes listed for only part of it)
1. Glycine + Lipoylprotein <=> [Protein]-S8-aminomethyldihydrolipoyllysine + CO2. Reaction R03425.
2. [Protein]-S8-aminomethyldihydrolipoyllysine + Tetrahydrofolate <=> Dihydrolipoylprotein + 5,10-Methylenetetrahydrofolate + Ammonia (R04125, EC 2.1.2.10). Catalysed by glycine cleavage system T protein (aminomethyltransferase): Amt.
3. Dihydrolipoylprotein <=> Lipoylprotein. Dihydrolipoylprotein + NAD+ <=> Lipoylprotein + NADH + H+ (R03815, EC 1.8.1.4). Catalysed by dihydrolipoyl dehydrogenase: Dld.
4. From the substrate of step 2: Glycine + Tetrahydrofolate <=> Ammonia + 5,10-Methylenetetrahydrofolate. Reaction R01221 (Dld, Amt, 130884722), as in step 10 of reaction sequence 73.

## Reaction sequence 91 (genes listed for only part of it)
1. D-Galactose <=> alpha-D-Galactose (R10619, EC 5.1.3.3). Catalysed by aldose 1-epimerase: Galm (130877994).
2. alpha-D-Galactose <=> alpha-D-Galactose 1-phosphate. ATP + alpha-D-Galactose <=> ADP + alpha-D-Galactose 1-phosphate (R01092, EC 2.7.1.6). Catalysed by galactokinase: Galk1 (130877863).
3. alpha-D-Galactose 1-phosphate + UDP-glucose <=> UDP-alpha-D-galactose + D-Glucose 1-phosphate. Reaction R00955.
4. UDP-alpha-D-galactose <=> UDP-glucose. UDP-glucose <=> UDP-alpha-D-galactose (R00291, EC 5.1.3.2). Catalysed by UDP-glucose 4-epimerase: Gale (130883742).

## Reaction sequence 92 (genes listed for only part of it)
1. Progesterone <=> 11-Deoxycorticosterone. Progesterone + [Reduced NADPH---hemoprotein reductase] + Oxygen <=> 11-Deoxycorticosterone + [Oxidized NADPH---hemoprotein reductase] + H2O (R02213, EC 1.14.14.16). Catalysed by steroid 21-monooxygenase: 130862220.
2. 11-Deoxycorticosterone <=> Corticosterone. 11-Deoxycorticosterone + 2 Reduced ferredoxin + Oxygen + 2 H+ <=> Corticosterone + 2 Oxidized ferredoxin + H2O (R03851, EC 1.14.15.4). Catalysed by steroid 11beta-monooxygenase: 130888950.
3. Corticosterone <=> 18-Hydroxycorticosterone. Reaction R03262.
4. 18-Hydroxycorticosterone <=> Aldosterone. Reaction R03263.

## Reaction sequence 93 (genes listed for only part of it)
1. 3-Phospho-D-glycerate <=> 3-Phosphonooxypyruvate. Reaction R01513.
2. 3-Phosphonooxypyruvate <=> O-Phospho-L-serine. O-Phospho-L-serine + 2-Oxoglutarate <=> 3-Phosphonooxypyruvate + L-Glutamate (R04173, EC 2.6.1.52). Catalysed by phosphoserine aminotransferase: Psat1 (130880462).
3. O-Phospho-L-serine <=> L-Serine. O-Phospho-L-serine + H2O <=> L-Serine + Orthophosphate (R00582, EC 3.1.3.3). Catalysed by phosphoserine phosphatase: Psph (130871454).

## Reaction sequence 94 (genes listed for only part of it)
1. [Protein]-L-serine <=> (Xyl)1 (Ser)1. UDP-D-xylose + [Protein]-L-serine <=> UDP + G00154 (R05925, EC 2.4.2.26). Catalysed by protein xylosyltransferase: Xylt2 (130878378), Xylt1 (130880370).
2. (Xyl)1 (Ser)1 <=> (Gal)1 (Xyl)1 (Ser)1. UDP-D-galactose + G00154 <=> UDP + G00155 (R05926, EC 2.4.1.133). Catalysed by xylosylprotein 4-beta-galactosyltransferase: B4galt7 (130885938).
3. (Gal)1 (Xyl)1 (Ser)1 <=> (Gal)2 (Xyl)1 (Ser)1. Reaction R05927.
4. (Gal)2 (Xyl)1 (Ser)1 <=> (Gal)2 (GlcA)1 (Xyl)1 (Ser)1. Reaction R05928.

## Reaction sequence 95 (genes listed for only part of it)
1. Cholic acid <=> Choloyl-CoA. Reaction R02794.
2. Choloyl-CoA <=> Taurocholate. Choloyl-CoA + Taurine <=> CoA + Taurocholate (R03720, EC 2.3.1.65). Catalysed by bile acid-CoA:amino acid N-acyltransferase: 130888202.
3. From the product of step 1: Choloyl-CoA <=> Glycocholate. Choloyl-CoA + Glycine <=> CoA + Glycocholate (R03718, EC 2.3.1.65). Catalysed by bile acid-CoA:amino acid N-acyltransferase: 130888202.

## Reaction sequence 96 (genes listed for only part of it)
1. Propanoyl-CoA <=> (S)-Methylmalonyl-CoA. ATP + Propanoyl-CoA + HCO3- <=> ADP + Orthophosphate + (S)-Methylmalonyl-CoA (R01859, EC 6.4.1.3). Catalysed by propionyl-CoA carboxylase alpha subunit: Pcca (130884762); propionyl-CoA carboxylase beta subunit: Pccb (130872842).
2. (S)-Methylmalonyl-CoA <=> (R)-Methylmalonyl-CoA. Reaction R02765.
3. (R)-Methylmalonyl-CoA <=> Succinyl-CoA (R00833, EC 5.4.99.2). Catalysed by methylmalonyl-CoA mutase: Mmut (130862324).

## Further reactions
* Obtusifoliol <=> 4alpha-Methyl-5alpha-ergosta-8,14,24(28)-trien-3beta-ol. Obtusifoliol + 3 [Reduced NADPH---hemoprotein reductase] + 3 Oxygen <=> 4alpha-Methyl-5alpha-ergosta-8,14,24(28)-trien-3beta-ol + Formate + 3 [Oxidized NADPH---hemoprotein reductase] + 4 H2O (R05731, EC 1.14.14.154). Catalysed by sterol 14alpha-demethylase: 130874333.
* 4alpha-Methyl-5alpha-ergosta-8,14,24(28)-trien-3beta-ol <=> 4alpha-Methylfecosterol. 4alpha-Methyl-5alpha-ergosta-8,14,24(28)-trien-3beta-ol + NADPH + H+ <=> 4alpha-Methylfecosterol + NADP+ (R07483, EC 1.3.1.70). Catalysed by Delta14-sterol reductase: Tm7sf2.
* 4alpha-Methylfecosterol <=> 24-Methylenelophenol (R07484, EC 5.3.3.5). Catalysed by cholestenol Delta-isomerase: Ebp.
* Delta7-Avenasterol <=> 5-Dehydroavenasterol. Delta7-Avenasterol + 2 Ferrocytochrome b5 + Oxygen + 2 H+ <=> 5-Dehydroavenasterol + 2 Ferricytochrome b5 + 2 H2O (R07486, EC 1.14.19.20). Catalysed by Delta7-sterol 5-desaturase: Sc5d.
* 5-Dehydroavenasterol <=> Isofucosterol (R07487, EC 1.3.1.21). Catalysed by 7-dehydrocholesterol reductase: Dhcr7.
* Isofucosterol <=> beta-Sitosterol. Isofucosterol + NADPH + H+ <=> beta-Sitosterol + NADP+ (R07488, EC 1.3.1.-). Catalysed by Delta24-sterol reductase: Dhcr24.
* Episterol <=> 5-Dehydroepisterol. Episterol + 2 Ferrocytochrome b5 + Oxygen + 2 H+ <=> 5-Dehydroepisterol + 2 Ferricytochrome b5 + 2 H2O (R07491, EC 1.14.19.20). Catalysed by Delta7-sterol 5-desaturase: Sc5d.
* 5-Dehydroepisterol <=> 24-Methylenecholesterol (R07492, EC 1.3.1.21). Catalysed by 7-dehydrocholesterol reductase: Dhcr7.
* 24-Methylenecholesterol <=> Campesterol. 24-Methylenecholesterol + NADPH + H+ <=> Campesterol + NADP+ (R07493, EC 1.3.1.-). Catalysed by Delta24-sterol reductase: Dhcr24.
* (3S)-Citramalyl-CoA <=> Acetyl-CoA + Pyruvate (R00237, EC 4.1.3.25). Catalysed by (S)-citramalyl-CoA lyase: Clybl (130884756).
* OPC8-CoA <=> trans-2-Enoyl-OPC8-CoA. OPC8-CoA + FAD <=> trans-2-Enoyl-OPC8-CoA + FADH2 (R07888, EC 1.3.3.6). Catalysed by acyl-CoA oxidase: Acox3, Acox1.
* 3-Oxo-OPC8-CoA <=> OPC6-CoA. OPC6-CoA + Acetyl-CoA <=> CoA + 3-Oxo-OPC8-CoA (R07891, EC 2.3.1.16). Catalysed by acetyl-CoA acyltransferase 1: Acaa1, 130873657.
* OPC6-CoA <=> trans-2-Enoyl-OPC6-CoA. OPC6-CoA + FAD <=> trans-2-Enoyl-OPC6-CoA + FADH2 (R07892, EC 1.3.3.6). Catalysed by acyl-CoA oxidase: Acox3, Acox1.
* 3-Oxo-OPC6-CoA <=> OPC4-CoA. OPC4-CoA + Acetyl-CoA <=> CoA + 3-Oxo-OPC6-CoA (R07895, EC 2.3.1.16). Catalysed by acetyl-CoA acyltransferase 1: Acaa1, 130873657.
* OPC4-CoA <=> trans-2-Enoyl-OPC4-CoA. OPC4-CoA + FAD <=> trans-2-Enoyl-OPC4-CoA + FADH2 (R07896, EC 1.3.3.6). Catalysed by acyl-CoA oxidase: Acox3, Acox1.
* 3-Oxo-OPC4-CoA <=> (+)-7-Isojasmonic acid CoA. (+)-7-Isojasmonic acid CoA + Acetyl-CoA <=> CoA + 3-Oxo-OPC4-CoA (R07899, EC 2.3.1.16). Catalysed by acetyl-CoA acyltransferase 1: Acaa1, 130873657.
* Pyruvate <=> Oxaloacetate. ATP + Pyruvate + HCO3- <=> ADP + Orthophosphate + Oxaloacetate (R00344, EC 6.4.1.1). Catalysed by pyruvate carboxylase: Pc (130879304).
* Citrate <=> Acetyl-CoA. ATP + Citrate + CoA <=> ADP + Orthophosphate + Acetyl-CoA + Oxaloacetate (R00352, EC 2.3.3.8). Catalysed by ATP citrate (pro-S)-lyase: Acly (130877278).
* 2-Oxoglutarate <=> L-Glutamate. L-Glutamate + NADP+ + H2O <=> 2-Oxoglutarate + Ammonia + NADPH + H+ (R00248, EC 1.4.1.3). Catalysed by glutamate dehydrogenase (NAD(P)+): Glud1 (130874386).
* D-Erythrose 4-phosphate + Glycerone phosphate <=> Sedoheptulose 1,7-bisphosphate. Sedoheptulose 1,7-bisphosphate <=> Glycerone phosphate + D-Erythrose 4-phosphate (R01829, EC 4.1.2.13). Catalysed by fructose-bisphosphate aldolase, class I: 130867608, Aldoc, Aldoa, Aldob.
* GTP <=> Formamidopyrimidine nucleoside triphosphate. GTP + H2O <=> Formamidopyrimidine nucleoside triphosphate (R00428, EC 3.5.4.16). Catalysed by GTP cyclohydrolase IA: Gch1 (130884951).
* Formamidopyrimidine nucleoside triphosphate <=> 2,5-Diaminopyrimidine nucleoside triphosphate. Formamidopyrimidine nucleoside triphosphate + H2O <=> 2,5-Diaminopyrimidine nucleoside triphosphate + Formate (R05046, EC 3.5.4.16). Catalysed by GTP cyclohydrolase IA: Gch1.
* 2,5-Diaminopyrimidine nucleoside triphosphate <=> 2,5-Diamino-6-(5'-triphosphoryl-3',4'-trihydroxy-2'-oxopentyl)-amino-4-oxopyrimidine (R05048, EC 3.5.4.16). Catalysed by GTP cyclohydrolase IA: Gch1.
* 2,5-Diamino-6-(5'-triphosphoryl-3',4'-trihydroxy-2'-oxopentyl)-amino-4-oxopyrimidine <=> 7,8-Dihydroneopterin 3'-triphosphate. 7,8-Dihydroneopterin 3'-triphosphate + H2O <=> 2,5-Diamino-6-(5'-triphosphoryl-3',4'-trihydroxy-2'-oxopentyl)-amino-4-oxopyrimidine (R04639, EC 3.5.4.16). Catalysed by GTP cyclohydrolase IA: Gch1.
* Dihydropteroate <=> Dihydrofolate. ATP + Dihydropteroate + L-Glutamate <=> ADP + Orthophosphate + Dihydrofolate (R02237, EC 6.3.2.17). Catalysed by folylpolyglutamate synthase: Fpgs (130864429).
* Dihydrofolate <=> Tetrahydrofolate. Tetrahydrofolate + NAD+ <=> Dihydrofolate + NADH + H+ (R00936, EC 1.5.1.3). Catalysed by dihydrofolate reductase: Dhfr (130887277).
* Dihydrofolate <=> Tetrahydrofolate. Tetrahydrofolate + NADP+ <=> Dihydrofolate + NADPH + H+ (R00939, EC 1.5.1.3). Catalysed by dihydrofolate reductase: Dhfr.
* S-Methyl-5-thio-D-ribose 1-phosphate <=> S-Methyl-5-thio-D-ribulose 1-phosphate (R04420, EC 5.3.1.23). Catalysed by methylthioribose-1-phosphate isomerase: 130863397, Mri1 (130863802).
* S-Methyl-5-thio-D-ribulose 1-phosphate <=> 2,3-Diketo-5-methylthiopentyl-1-phosphate. S-Methyl-5-thio-D-ribulose 1-phosphate <=> 2,3-Diketo-5-methylthiopentyl-1-phosphate + H2O (R07392, EC 4.2.1.109). Catalysed by methylthioribulose-1-phosphate dehydratase: Apip (130881973).
* 2,3-Diketo-5-methylthiopentyl-1-phosphate <=> 1,2-Dihydroxy-5-(methylthio)pent-1-en-3-one. 2,3-Diketo-5-methylthiopentyl-1-phosphate + H2O <=> 1,2-Dihydroxy-5-(methylthio)pent-1-en-3-one + Orthophosphate (R07395, EC 3.1.3.77). Catalysed by enolase-phosphatase E1: Enoph1 (130876418).
* 1,2-Dihydroxy-5-(methylthio)pent-1-en-3-one <=> 4-Methylthio-2-oxobutanoic acid. 1,2-Dihydroxy-5-(methylthio)pent-1-en-3-one + Oxygen <=> 4-Methylthio-2-oxobutanoic acid + Formate (R07364, EC 1.13.11.54). Catalysed by 1,2-dihydroxy-3-keto-5-methylthiopentene dioxygenase: Adi1 (130861800).
* 4-Methylthio-2-oxobutanoic acid <=> L-Methionine. 4-Methylthio-2-oxobutanoic acid + L-Glutamate <=> L-Methionine + 2-Oxoglutarate (R07396, EC 2.6.1.5). Catalysed by tyrosine aminotransferase: Tat.
* 3-Methyl-2-oxobutanoic acid <=> L-Valine. L-Valine + 2-Oxoglutarate <=> 3-Methyl-2-oxobutanoic acid + L-Glutamate (R01214, EC 2.6.1.42). Catalysed by branched-chain amino acid aminotransferase: Bcat2, Bcat1.
* (S)-3-Methyl-2-oxopentanoic acid <=> L-Isoleucine. L-Isoleucine + 2-Oxoglutarate <=> (S)-3-Methyl-2-oxopentanoic acid + L-Glutamate (R02199, EC 2.6.1.42). Catalysed by branched-chain amino acid aminotransferase: Bcat2, Bcat1.
* D-Glycerate <=> 2-Phospho-D-glycerate. D-Glycerate + ATP <=> 2-Phospho-D-glycerate + ADP (R08572, EC 2.7.1.165). Catalysed by glycerate 2-kinase: Glyctk (130873253).
* alpha-D-Glucose 6-phosphate <=> beta-D-Glucose 6-phosphate (R02739, EC 5.3.1.9). Catalysed by glucose-6-phosphate isomerase: Gpi.
* L-Glutamate <=> L-Glutamyl-tRNA(Glu). tRNA(Glu) + L-Glutamate + ATP <=> L-Glutamyl-tRNA(Glu) + Diphosphate + AMP (R05578, EC 6.1.1.17). Catalysed by glutamyl-tRNA synthetase: Ears2 (130880425); bifunctional glutamyl/prolyl-tRNA synthetase: Eprs1 (130874688).
* Malonyl-[acp] methyl ester <=> 3-Ketoglutaryl-[acp] methyl ester. Malonyl-[acp] methyl ester + Malonyl-[acyl-carrier protein] <=> 3-Ketoglutaryl-[acp] methyl ester + CO2 + Acyl-carrier protein (R10115, EC 2.3.1.179). Catalysed by 3-oxoacyl-[acyl-carrier-protein] synthase II: Oxsm.
* Glutaryl-[acp] methyl ester <=> 3-Ketopimeloyl-[acp] methyl ester. Glutaryl-[acp] methyl ester + Malonyl-[acyl-carrier protein] <=> 3-Ketopimeloyl-[acp] methyl ester + CO2 + Acyl-carrier protein (R10119, EC 2.3.1.179). Catalysed by 3-oxoacyl-[acyl-carrier-protein] synthase II: Oxsm.
* Dodecanoyl-[acyl-carrier protein] <=> Dodecanoic acid. Dodecanoyl-[acyl-carrier protein] + H2O <=> Acyl-carrier protein + Dodecanoic acid (R04014, EC 3.1.2.21). Catalysed by medium-chain acyl-[acyl-carrier-protein] hydrolase: 130885873.
* Uridine <=> alpha-D-Ribose 1-phosphate. Uridine + Orthophosphate <=> Uracil + alpha-D-Ribose 1-phosphate (R01876, EC 2.4.2.3). Catalysed by uridine phosphorylase: Upp2 (130864858), Upp1 (130876069).
* Riboflavin <=> FMN. ATP + Riboflavin <=> ADP + FMN (R00549, EC 2.7.1.26). Catalysed by riboflavin kinase: Rfk (130879688).
* FMN <=> FAD. ATP + FMN <=> Diphosphate + FAD (R00161, EC 2.7.7.2). Catalysed by FAD synthetase: Flad1 (130890030).

This pathway is Metabolic pathways - Chionomys nivalis (European snow vole).
KEGG pathway cnl01100
